One subsystem of Lactobacillus rhamnosus strain Lrh12 (Tjmoutinho/Lactobacillus), a genome-scale metabolic model of Lacticaseibacillus rhamnosus: 10 reactions and 9 genes.
The model file names no subsystems; reactions are grouped by the subsystem or pathway that their identifiers have in BiGG, VMH, KEGG or MetaCyc, so a group may be only a fragment of its pathway.

1. N-Ribosylnicotinamide:orthophosphate ribosyltransferase, EC 2.4.2.1
   Phosphate + N-Ribosylnicotinamide ⇌ H+ + Nicotinamide + Ribose 1-phosphate  (cytosol)
   Genes: 47715_._169_._peg_._2001

2. Nicotinamide amidohydrolase, EC 3.5.1.19, 3.5.1.4
   H2O + Nicotinamide → NH3 + Niacin  (cytosol)
   Genes: 47715_._169_._peg_._2232

3. Nicotinate D-ribonucleoside:orthophosphate ribosyltransferase, EC 2.4.2.1
   Phosphate + Nicotinate D-ribonucleoside ⇌ H+ + Niacin + Ribose 1-phosphate  (cytosol)
   Genes: 47715_._169_._peg_._2001

4. Nicotinate D-ribonucleotide:diphosphate phosphoribosyltransferase, EC 2.4.2.11
   PPi + Nicotinate ribonucleotide ⇌ PRPP + Niacin  (cytosol)
   Genes: 47715_._169_._peg_._1691 or 47715_._169_._peg_._2233

5. Nicotinate-nucleotide:pyrophosphate phosphoribosyltransferase (carboxylating), EC 2.4.2.19
   H+ + PRPP + Quinolinate → CO2 + PPi + Nicotinate ribonucleotide  (cytosol)
   Genes: 47715_._169_._peg_._2522

6. ATP:nicotinamide-nucleotide adenylyltransferase, EC 2.7.7.1, 2.7.7.18
   ATP + Nicotinate ribonucleotide ⇌ PPi + Deamido-NAD  (cytosol)
   Genes: 47715_._169_._peg_._887 or 47715_._169_._peg_._887

7. deamido-NAD+:ammonia ligase (AMP-forming), EC 6.3.1.5, 6.3.5.1
   ATP + NH3 + Deamido-NAD → NAD + PPi + AMP + 2 H+  (cytosol)
   Genes: 47715_._169_._peg_._1693

8. ATP:N-ribosylnicotinamide 5'-phosphotransferase, EC 2.7.1.22
   ATP + N-Ribosylnicotinamide ⇌ ADP + H+ + Nicotinamide ribonucleotide  (cytosol)
   Genes: 47715_._169_._peg_._1800

9. ATP:nicotinamide-nucleotide adenylyltransferase, EC 2.7.7.1, 2.7.7.18
   ATP + Nicotinamide ribonucleotide ⇌ NAD + PPi  (cytosol)
   Genes: 47715_._169_._peg_._887

10. ATP:NAD+ 2'-phosphotransferase, EC 2.7.1.23
   ATP + NAD ⇌ NADP + ADP + H+  (cytosol)
   Genes: 47715_._169_._peg_._530

Genes: 47715_._169_._peg_._2522, 47715_._169_._peg_._2232, 47715_._169_._peg_._887, 47715_._169_._peg_._2001, 47715_._169_._peg_._1691, 47715_._169_._peg_._2233, 47715_._169_._peg_._1800, 47715_._169_._peg_._530, 47715_._169_._peg_._1693

Subsystem: Nicotinate and nicotinamide metabolism